1163740.3 (emmamglass/PATHGENN): Arginine and proline metabolism
Organism: Helicobacter pylori Shi112
20 reactions and 14 genes.
The model file names no subsystems; reactions are grouped by the subsystem or pathway that their identifiers have in BiGG, VMH, KEGG or MetaCyc, so a group may be only a fragment of its pathway.
Identifiers like hhp:HPSH112_03655 are KEGG genes, often of other species, which seem to stand in for this genome's matching genes.

1. L-erythro-4-Hydroxyglutamate:2-oxoglutarate aminotransferase, EC 2.6.1.1, 2.6.1.23
   (2S,4R)-2-amino-4-hydroxypentanedioate + 2-Oxoglutarate <-> L-Glutamate + (2R)-2-hydroxy-4-oxopentanedioate  (cytosol)
   Genes: hhp:HPSH112_03655

2. L-Glutamate 5-semialdehyde:NAD+ oxidoreductase, EC 1.2.1.88, 1.5.1.12
   L-Glutamate5-semialdehyde + H2O + NAD <-> NADH + L-Glutamate + 2 H+  (cytosol)
   Genes: hhp:HPSH112_00250

3. L-erythro-4-Hydroxyglutamate:NAD+ oxidoreductase, EC 1.5.1.12, 1.5.99.8
   4-Hydroxy-L-glutamate + NADH + 2 H+ <-> L-4-Hydroxyglutamatesemialdehyde + H2O + NAD  (cytosol)
   Genes: hhp:HPSH112_00250

4. carboxyspermidine carboxy-lyase (spermidine-forming), EC 4.1.1.-, 4.1.1.96
   (2S)-2-amino-5-[(3-aminopropyl)amino]pentanoate + H+ -> Spermidine + CO2  (cytosol)
   Genes: hhp:HPSH112_00095

5. carboxynorspermidine carboxy-lyase (norspermidine-forming), EC 4.1.1.-, 4.1.1.96
   (2S)-2-amino-4-[(3-aminopropyl)amino]butanoate + H+ -> Bis(3-aminopropyl)amine + CO2  (cytosol)
   Genes: hhp:HPSH112_00095

6. Creatinine iminohydrolase, EC 3.5.4.1, 3.5.4.21
   Creatinine + H2O + H+ <-> N-Methylhydantoin + NH3  (cytosol)
   Genes: loki:Lokiarch_40350

7. N-Methylimidazolidine-2,4-dione amidohydrolase (ATP-hydrolysing), EC 3.5.2.14
   N-Methylhydantoin + 2 H2O + ATP -> N-Carbamoylsarcosine + ADP + Phosphate + 2 H+  (cytosol)
   Genes: bts:Btus_1120 or hps:HPSH_03375

8. ARGDC, EC 4.1.1.19
   L-Arginine + H+ <-> CO2 + Agmatine  (cytosol)
   Genes: hps:HPSH_05300

9. AGMATINE-DEIMINASE-RXN, EC 3.5.3.12
   Agmatine + H2O -> N-Carbamoylputrescine + NH3  (cytosol)
   Genes: hhp:HPSH112_00230

10. N-Carbamoylputrescine amidohydrolase, EC 3.5.1.53
   N-Carbamoylputrescine + H2O + 2 H+ -> CO2 + NH3 + Putrescine  (cytosol)
   Genes: hhp:HPSH112_03210

11. 4-Guanidinobutanamide amidohydrolase, EC 3.5.1.4
   4-Guanidinobutanamide + H2O -> 4-Guanidinobutanoate + NH3  (cytosol)
   Genes: vei:Veis_0353 or hhp:HPSH112_01770

12. ARGINASE-RXN, EC 3.5.3.1
   H2O + L-Arginine <-> Ornithine + Urea  (cytosol)
   Genes: hhp:HPSH112_07780

13. L-Ornithine Ammonia-Lyase (Cyclizing; L-Proline-Forming), EC 4.3.1.12
   Ornithine -> L-Proline + NH3  (cytosol)

14. L-proline:(acceptor) oxidoreductase, EC 1.5.99.8
   A + L-Proline <-> AH2 + 1-Pyrroline-5-carboxylate  (cytosol)
   Genes: hhp:HPSH112_00250

15. 1-pyrroline-5-carboxylate reductase, EC 1.5.1.2
   NADP + L-Proline <-> NADPH + 2 H+ + 1-Pyrroline-5-carboxylate  (cytosol)
   Genes: hhp:HPSH112_05760

16. 1-pyrroline-5-carboxylate reductase, EC 1.5.1.2
   NAD + L-Proline <-> NADH + 2 H+ + 1-Pyrroline-5-carboxylate  (cytosol)
   Genes: hhp:HPSH112_05760

17. Proline Racemase, EC 5.1.1.4
   L-Proline -> D-Proline  (cytosol)
   Genes: hdi:HDIA_0807

18. HPROa, EC 1.5.1.2
   trans-4-Hydroxy-L-proline + NAD <-> NADH + 2 H+ + 3-Hydroxy-L-1-pyrroline-5-carboxylate  (cytosol)
   Genes: hhp:HPSH112_05760

19. L-hydroxyproline dehydrogenase (NADP), EC 1.5.1.2
   NADP + trans-4-Hydroxy-L-proline <-> NADPH + 2 H+ + 3-Hydroxy-L-1-pyrroline-5-carboxylate  (cytosol)
   Genes: hhp:HPSH112_05760

20. L-Arginine iminohydrolase, EC 3.5.3.6
   H2O + L-Arginine -> Citrulline + NH3  (cytosol)

Genes: hhp:HPSH112_03655, hhp:HPSH112_00250, hhp:HPSH112_00095, bts:Btus_1120, hps:HPSH_03375, hhp:HPSH112_00230, loki:Lokiarch_40350, hdi:HDIA_0807, hps:HPSH_05300, vei:Veis_0353, hhp:HPSH112_01770, hhp:HPSH112_03210, hhp:HPSH112_07780, hhp:HPSH112_05760